One subsystem of EMBL GEMs Eremococcus coleocola DSM 15696, a genome-scale metabolic model of Eremococcus coleocola DSM 15696: 23 reactions and 1 gene.
The model file names no subsystems; reactions are grouped by the subsystem or pathway that their identifiers have in BiGG, VMH, KEGG or MetaCyc, so a group may be only a fragment of its pathway.

1. (R)-Propane-1,2-diol transport via diffusion (extracellular to periplasm)
   (R)-Propane-1,2-diol [extracellular space] ⇌ (R)-Propane-1,2-diol [periplasm]

2. LalaDgluMdapDala (pentapeptide) transport via diffusion (extracellular to periplasm)
   L-alanine-D-glutamate-meso-2,6-diaminoheptanedioate-D-alanine [extracellular space] ⇌ L-alanine-D-glutamate-meso-2,6-diaminoheptanedioate-D-alanine [periplasm]

3. Adenine transport via diffusion (extracellular to periplasm)
   Adenine [extracellular space] ⇌ Adenine [periplasm]

4. GlcNAc-anhMurNAc transport via diffusion (extracellular to periplasm)
   N-Acetyl-D-glucosamine(anhydrous)N-Acetylmuramic acid [extracellular space] ⇌ N-Acetyl-D-glucosamine(anhydrous)N-Acetylmuramic acid [periplasm]

5. L-ascorbate transport via diffusion (extracellular to periplasm)
   L-Ascorbate [extracellular space] ⇌ L-Ascorbate [periplasm]

6. Cadmium (Cd+2) transport via diffusion (extracellular to periplasm)
   Cadmium [extracellular space] ⇌ Cadmium [periplasm]

7. Chloride (Cl-1) transport via diffusion (extracellular to periplasm)
   Chloride [extracellular space] ⇌ Chloride [periplasm]

8. L-carnitine transport via diffusion (extracellular to periplasm)
   L-Carnitine [extracellular space] ⇌ L-Carnitine [periplasm]

9. Copper (Cu+2) transport via diffusion (extracellular to periplasm)
   Cu2+ [extracellular space] ⇌ Cu2+ [periplasm]

10. D-Alanine transport via diffusion (extracellular to periplasm)
   D-Alanine [extracellular space] ⇌ D-Alanine [periplasm]

11. D-arabinose transport via diffusion (extracellular to periplasm)
   D Arabinose [extracellular space] ⇌ D Arabinose [periplasm]
   Genes: WP_028124856.1

12. Formaldehyde transport via diffusion (extracellular to periplasm)
   Formaldehyde [extracellular space] ⇌ Formaldehyde [periplasm]

13. Iron (III) transport via diffusion (extracellular to periplasm)
   Fe3+ [extracellular space] ⇌ Fe3+ [periplasm]

14. Glycerophosphserine transport via diffusion (extracellular to periplasm)
   Glycerophosphoserine [extracellular space] ⇌ Glycerophosphoserine [periplasm]

15. H2O transport via diffusion (extracellular to periplasm)
   H2O [extracellular space] ⇌ H2O [periplasm]
   Genes: none (spontaneous)

16. Hexanoate transport via diffusion (extracellular to periplasm)
   Hexanoate (n-C6:0) [extracellular space] ⇌ Hexanoate (n-C6:0) [periplasm]

17. Potassium transport via diffusion (extracellular to periplasm)
   Potassium [extracellular space] ⇌ Potassium [periplasm]

18. Magnesium (Mg+2) transport via diffusion (extracellular to periplasm)
   Magnesium [extracellular space] ⇌ Magnesium [periplasm]

19. Manganese (Mn+2) transport via diffusion (extracellular to periplasm)
   Mn2+ [extracellular space] ⇌ Mn2+ [periplasm]

20. Ammonia transport via diffusion (extracellular to periplasm)
   Ammonium [extracellular space] ⇌ Ammonium [periplasm]
   Genes: none (spontaneous)

21. Nitrite transport via diffusion (extracellular to periplasm)
   Nitrite [extracellular space] ⇌ Nitrite [periplasm]

22. Putrescine transport via diffusion (extracellular to periplasm)
   Putrescine [extracellular space] ⇌ Putrescine [periplasm]

23. Zinc (Zn+2) transport via diffusion (extracellular to periplasm)
   Zinc [extracellular space] ⇌ Zinc [periplasm]

Subsystem: Transport, Outer Membrane Porin